40091.23 (emmamglass/PATHGENN): Fructose and mannose metabolism
Organism: Helcococcus kunzii
10 reactions and 32 genes.
The model file names no subsystems; reactions are grouped by the subsystem or pathway that their identifiers have in BiGG, VMH, KEGG or MetaCyc, so a group may be only a fragment of its pathway.
The model names genes by KEGG entries, such as caer:CSV91_08550. These are probably homologs, not this organism's own genes.

reaction | equation | compartment | EC | gene rule | PMID
rxn15351_c: Protein-N(pai)-phosphohistidine:sugar N(pai)-phosphotransferase | beta-D-Mannose + Protein N-pros-phosphohistidine ⇌ D-mannose-6-phosphate + Protein histidine | cytosol | 2.7.1.69 | caer:CSV91_08550 or bhud:A6A11_02830 or eft:M395_08275 or lzh:D1B17_12095 or ciu:G4D55_06530 or phx:KGNDJEFE_00343 or ciu:G4D55_06540 or lkl:DKL58_02530 or arf:AR1Y2_1249 or ciu:G4D55_06545 or lpq:AF91_15385 or bcl:ABC4073 or caer:CSV91_08800 or apr:Apre_0201 or lalw:BTM29_03550 | -
rxn32754_c: D-Mannose 6-phosphate 1,6-phosphomutase | D-Mannose1-phosphate ⇌ D-mannose-6-phosphate | cytosol | 5.4.2.8 | apr:Apre_0873 | -
rxn32684_c: D-mannose-6-phosphate aldose-ketose-isomerase | D-mannose-6-phosphate ⇌ 6-O-phosphonato-beta-D-fructofuranose | cytosol | 5.3.1.8 | phx:KGNDJEFE_02325 or cell:CBR65_03020 | -
rxn15298_c: Diphosphate:Beta-D-Fructose-6-Phosphate 1-Phosphotransferase | PPi + 6-O-phosphonato-beta-D-fructofuranose ⇌ 1,6-di-O-phosphonato-beta-D-fructofuranose + Phosphate + H+ | cytosol | 2.7.1.90 | apr:Apre_1588 | -
rxn06348_c: Protein-N(pai)-phosphohistidine:sugar N(pai)-phosphotransferase | D-Fructose + Protein N-pros-phosphohistidine ⇌ D-fructose-1-phosphate + Protein histidine | cytosol | 2.7.1.69 | emu:EMQU_0464 or acit:HPK19_08760 or apv:Apar_1119 or mhaq:WC39_04125 | -
rxn30019_c: Fructose-1-Phosphate Kinase | D-fructose-1-phosphate + ATP ⇌ D-fructose-1,6-bisphosphate + ADP + H+ | cytosol | 2.7.1.56 | too:C7K38_08600 or apr:Apre_0435 | -
rxn38459_c: D-Fructose 1-phosphate D-glyceraldehyde-3-phosphate-lyase | D-fructose-1-phosphate ⇌ D-Glyceraldehyde + Glycerone-phosphate | cytosol | 4.1.2.13 | cbar:PATL70BA_0638 | -
rxn06224_c: Protein-N(pai)-phosphohistidine:sugar N(pai)-phosphotransferase | D-Mannitol + Protein N-pros-phosphohistidine ⇌ 1-O-phosphonato-D-mannitol + Protein histidine | cytosol | 2.7.1.69 | dat:HRM2_08670 or lin:lin2929 or gst:HW35_11260 | -
rxn08113_c: D-Allose-6-Phosphate Aldose-Ketose-Isomerase | D-Allose 6-phosphate ⇌ Allulose 6-phosphate | cytosol | 5.3.1.- | taz:TREAZ_2070 or abae:CL176_02015 or ess:ATZ33_15425 | -
rxn33633_c: Mannose-1-Phosphate Guanylyltransferase | GTP + D-Mannose1-phosphate → GDP-mannose + PPi | cytosol | 2.7.7.13 | cell:CBR65_03020 | -

Genes: too:C7K38_08600, apr:Apre_0435, apr:Apre_1588, caer:CSV91_08550, bhud:A6A11_02830, eft:M395_08275, lzh:D1B17_12095, ciu:G4D55_06530, phx:KGNDJEFE_00343, ciu:G4D55_06540, lkl:DKL58_02530, arf:AR1Y2_1249, ciu:G4D55_06545, lpq:AF91_15385, bcl:ABC4073, caer:CSV91_08800, apr:Apre_0201, lalw:BTM29_03550, emu:EMQU_0464, acit:HPK19_08760, apv:Apar_1119, mhaq:WC39_04125, apr:Apre_0873, dat:HRM2_08670, lin:lin2929, gst:HW35_11260, taz:TREAZ_2070, abae:CL176_02015, ess:ATZ33_15425, phx:KGNDJEFE_02325, cell:CBR65_03020, cbar:PATL70BA_0638